One subsystem of Lactobacillus rhamnosus strain Lr108 (Tjmoutinho/Lactobacillus), a genome-scale metabolic model of Lacticaseibacillus rhamnosus: 3 reactions and 4 genes.
The model file names no subsystems; reactions are grouped by the subsystem or pathway that their identifiers have in BiGG, VMH, KEGG or MetaCyc, so a group may be only a fragment of its pathway.

1. ATP:acetate phosphotransferase, EC 2.7.2.1, 2.7.2.15
   ATP + Acetate <-> ADP + Acetylphosphate  (cytosol)
   Genes: 47715__SBML_DOT^SBML_DOT__peg_._1429 or 47715__SBML_DOT^SBML_DOT__peg_._2642

2. acetyl-CoA:phosphate acetyltransferase, EC 2.3.1.8
   Phosphate + Acetyl-CoA <-> CoA + Acetylphosphate  (cytosol)
   Genes: 47715__SBML_DOT^SBML_DOT__peg_._1892

3. L-arginine:taurine amidinotransferase, EC 2.1.4.1
   L-Arginine + Taurine <-> Ornithine + Taurocyamine  (cytosol)
   Genes: 47715__SBML_DOT^SBML_DOT__peg_._1235

Subsystem: Taurine and hypotaurine metabolism